Orth2011_E.coli_MetabolicNetwork (findCP/findCPcli): Cofactor and Prosthetic Group Biosynthesis (part 2 of 2)
Organism: Escherichia coli str. K-12 substr. MG1655
218 reactions and 127 genes.

109. tungsten bispterin guanine dinucleotide synthase
   tungsten bispterin cofactor mono-guanine dinucleotide + GTP + H+ → Diphosphate  (cytoplasm) Closed in the default model.

110. molybdenum cofactor synthase
   2 H+ + Molybdate + adenylated molybdopterin → AMP + Cu2+ + H2O + molybdenum cofactor  (cytoplasm)
   Genes: moeA

111. molybdopterin cytidine dinucleotide synthase
   CTP + H+ + molybdenum cofactor → molybdopterin cytosine dinucleotide + Diphosphate  (cytoplasm)
   Genes: mocA Closed in the default model.

112. molybdopterin guanine dinucleotide synthase
   GTP + H+ + molybdenum cofactor → molybdopterin guanine dinucleotide + Diphosphate  (cytoplasm) Closed in the default model.

113. tungsten pterin cofactor synthase
   2 H+ + adenylated molybdopterin + tungstate → AMP + Cu2+ + H2O + tungsten binding cofactor  (cytoplasm)
   Genes: moeA Closed in the default model.

114. 3,4-Dihydroxy-2-butanone-4-phosphate synthase, EC 4.1.99.12
   D-Ribulose 5-phosphate → 3,4-dihydroxy-2-butanone 4-phosphate + Formate + H+  (cytoplasm)
   Genes: ribB

115. riboflavin synthase, EC 2.5.1.78, 2.5.1.9
   4-(1-D-Ribitylamino)-5-aminouracil + 3,4-dihydroxy-2-butanone 4-phosphate → 6,7-Dimethyl-8-(1-D-ribityl)lumazine + 2 H2O + Phosphate  (cytoplasm)
   Genes: ribC

116. riboflavin synthase, EC 2.5.1.9
   2 6,7-Dimethyl-8-(1-D-ribityl)lumazine → 4-(1-D-Ribitylamino)-5-aminouracil + Riboflavin  (cytoplasm)
   Genes: ribE

117. flavin reductase, EC 1.5.1.30, 1.5.1.41
   H+ + Nicotinamide adenine dinucleotide phosphate - reduced + Riboflavin → Nicotinamide adenine dinucleotide phosphate + Reduced riboflavin  (cytoplasm) Closed in the default model.

118. flavin reductase (NAD), EC 1.5.1.36, 1.5.1.41
   H+ + Nicotinamide adenine dinucleotide - reduced + Riboflavin → Nicotinamide adenine dinucleotide + Reduced riboflavin  (cytoplasm)
   Genes: fre Closed in the default model.

119. riboflavin kinase, EC 2.7.1.26
   ATP + Riboflavin → ADP + FMN + H+  (cytoplasm)
   Genes: ribF

120. FMN adenylyltransferase, EC 2.7.7.2
   ATP + FMN + H+ → Flavin adenine dinucleotide oxidized + Diphosphate  (cytoplasm)
   Genes: ribF

121. FMN reductase, EC 1.5.1.-, 1.5.1.36, 1.5.1.39
   FMN + H+ + Nicotinamide adenine dinucleotide - reduced → Reduced FMN + Nicotinamide adenine dinucleotide  (cytoplasm) Closed in the default model.

122. FMN reductase, EC 1.5.1.-, 1.5.1.38, 1.5.1.39
   FMN + H+ + Nicotinamide adenine dinucleotide phosphate - reduced → Reduced FMN + Nicotinamide adenine dinucleotide phosphate  (cytoplasm) Closed in the default model.

123. 2,3-dihydroxybenzoylserine hydrolase
   2,3-dihydroxybenzoylserine + H2O → 2,3-Dihydroxybenzoate + L-Serine  (cytoplasm)

124. 2,3-dihydroxybenzoate adenylate synthase, EC 2.7.7.58
   2,3-Dihydroxybenzoate + ATP + H+ → (2,3-Dihydroxybenzoyl)adenylate + Diphosphate  (cytoplasm)
   Genes: entE Closed in the default model.

125. enterochelin synthase
   3 (2,3-Dihydroxybenzoyl)adenylate + 3 L-seryl-AMP → 6 AMP + Enterochelin + 9 H+  (cytoplasm)
   Genes: entD Closed in the default model.

126. (L-seryl)adenylate synthase
   ATP + H+ + L-Serine → Diphosphate + L-seryl-AMP  (cytoplasm)
   Genes: entF Closed in the default model.

127. 1-Deoxy-D-xylulose kinase, EC 2.7.1
   ATP → ADP + 1-deoxy-D-xylulose 5-phosphate + H+  (cytoplasm)
   Genes: xylB Closed in the default model.

128. Erythrose 4-phosphate dehydrogenase, EC 1.2.1.72
   D-Erythrose 4-phosphate + H2O + Nicotinamide adenine dinucleotide → 4-Phospho-D-erythronate + 2 H+ + Nicotinamide adenine dinucleotide - reduced  (cytoplasm)

129. Erythronate 4-phosphate (4per) dehydrogenase, EC 1.1.1.290
   4-Phospho-D-erythronate + Nicotinamide adenine dinucleotide → H+ + Nicotinamide adenine dinucleotide - reduced + 2-Oxo-3-hydroxy-4-phosphobutanoate  (cytoplasm)
   Genes: pdxB

130. O-Phospho-4-hydroxy-L-threonine:2-oxoglutarate aminotransferase, EC 2.6.1.52
   L-Glutamate + 2-Oxo-3-hydroxy-4-phosphobutanoate → 2-Oxoglutarate + O-Phospho-4-hydroxy-L-threonine  (cytoplasm)
   Genes: serC

131. 2-succinyl-5-enolpyruvyl-6-hydroxy-3-cyclohexene-1-carboxylate synthase, EC 2.2.1.9
   2-Oxoglutarate + H+ + Isochorismate → 2-succinyl-5-enolpyruvyl-6-hydroxy-3-cyclohexene-1-carboxylate + CO2  (cytoplasm)
   Genes: menD Closed in the default model.

132. 2-succinyl-6-hydroxy-2,4-cyclohexadiene 1-carboxylate synthase, EC 4.2.99.20
   2-succinyl-5-enolpyruvyl-6-hydroxy-3-cyclohexene-1-carboxylate → 2-Succinyl-6-hydroxy-2,4-cyclohexadiene-1-carboxylate + Pyruvate  (cytoplasm)
   Genes: menH Closed in the default model.

133. O-succinylbenzoate-CoA synthase, EC 4.2.1.113
   2-Succinyl-6-hydroxy-2,4-cyclohexadiene-1-carboxylate → H2O + o-Succinylbenzoate  (cytoplasm)
   Genes: menC Closed in the default model.

134. o-succinylbenzoate-CoA ligase, EC 6.2.1.26
   ATP + Coenzyme A + o-Succinylbenzoate → AMP + Diphosphate + O-Succinylbenzoyl-CoA  (cytoplasm)
   Genes: menE Closed in the default model.

135. 1,4-dihydroxy-2-napthoyl-CoA synthase
   H+ + O-Succinylbenzoyl-CoA → 1,4-dihydroxy-2-napthoyl-CoA + H2O  (cytoplasm)
   Genes: menB Closed in the default model.

136. 1,4-dihydroxy-2-napthoyl-CoA thioesterase
   1,4-dihydroxy-2-napthoyl-CoA + H2O → Coenzyme A + 1,4-Dihydroxy-2-naphthoate + H+  (cytoplasm)
   Genes: ybgC Closed in the default model.

137. 4-Hydroxy-L-threonine synthase, EC 4.2.3, 4.2.3.1
   H2O + O-Phospho-4-hydroxy-L-threonine → Phosphate  (cytoplasm)
   Genes: thrC Closed in the default model.

138. FAD reductase, EC 1.5.1.36, 1.5.1.37, 1.5.1.45
   Flavin adenine dinucleotide oxidized + H+ + Nicotinamide adenine dinucleotide - reduced → Flavin adenine dinucleotide reduced + Nicotinamide adenine dinucleotide  (cytoplasm)
   Genes: fre

139. FAD reductase, EC 1.5.1.30, 1.5.1.45
   Flavin adenine dinucleotide oxidized + H+ + Nicotinamide adenine dinucleotide phosphate - reduced → Flavin adenine dinucleotide reduced + Nicotinamide adenine dinucleotide phosphate  (cytoplasm) Closed in the default model.

140. GDP diphosphokinase, EC 2.7.6.5
   ATP + GDP → AMP + H+ + Guanosine 3',5'-bis(diphosphate)  (cytoplasm) Closed in the default model.

141. guanosine-3',5'-bis(diphosphate) 3'-diphosphatase, EC 3.1.7.2
   H2O + Guanosine 3',5'-bis(diphosphate) → GDP + Diphosphate  (cytoplasm)
   Genes: spoT Closed in the default model.

142. glutathione oxidoreductase, EC 1.8.1.7
   Oxidized glutathione + H+ + Nicotinamide adenine dinucleotide phosphate - reduced → 2 Reduced glutathione + Nicotinamide adenine dinucleotide phosphate  (cytoplasm)
   Genes: gor

143. formaldehyde glutathione ligase (spontaneous), EC 4.4.1.22
   Formaldehyde + Reduced glutathione → hydroxymethylglutathione  (cytoplasm)
   Genes: spontaneous Closed in the default model.

144. formaldehyde dehydrogenase, EC 1.1.1, 1.1.1.284
   hydroxymethylglutathione + Nicotinamide adenine dinucleotide → S-Formylglutathione + H+ + Nicotinamide adenine dinucleotide - reduced  (cytoplasm)
   Genes: frmA Closed in the default model.

145. S-Formylglutathione hydralase, EC 3.1.2.12
   S-Formylglutathione + H2O → Formate + Reduced glutathione + H+  (cytoplasm) Closed in the default model.

146. glutathione hydralase (periplasmic), EC 3.4.19, 3.4.19.13
   Reduced glutathione + H2O → Cys-Gly + L-Glutamate  (periplasm)
   Genes: ggt Closed in the default model.

147. GTP cyclohydrolase I, EC 3.5.4.16
   GTP + H2O → 2-Amino-4-hydroxy-6-(erythro-1,2,3-trihydroxypropyl)dihydropteridine triphosphate + Formate + H+  (cytoplasm)
   Genes: folE

148. 6-carboxy-5,6,7,8-tetrahydropterin synthase, EC 4.1.2.50
   2-Amino-4-hydroxy-6-(erythro-1,2,3-trihydroxypropyl)dihydropteridine triphosphate + H2O → Acetaldehyde + 6-carboxy-5,6,7,8-tetrahydropterin + H+ + Inorganic triphosphate  (cytoplasm)
   Genes: queD Closed in the default model.

149. 7-deaza-7-carboxyguanine synthase, EC 4.3.99.3
   6-carboxy-5,6,7,8-tetrahydropterin + H+ → 7-deaza-7-carboxyguanine + Ammonium  (cytoplasm) Closed in the default model.

150. 7-cyano-7-carbaguanine synthase, EC 6.3.4.20
   ATP + 7-deaza-7-carboxyguanine + Ammonium → ADP + H2O + H+ + Phosphate + 7-cyano-7-carbaguanine  (cytoplasm)
   Genes: queC Closed in the default model.

151. 7-cyano-7-deazaguanine reductase, EC 1.7.1.13
   3 H+ + 2 Nicotinamide adenine dinucleotide phosphate - reduced + 7-cyano-7-carbaguanine → 2 Nicotinamide adenine dinucleotide phosphate  (cytoplasm)
   Genes: queF Closed in the default model.

152. Dihydroneopterin triphosphate pyrophosphatase, EC 3.6.1.67
   2-Amino-4-hydroxy-6-(erythro-1,2,3-trihydroxypropyl)dihydropteridine triphosphate + H2O → Dihydroneopterin monophosphate + H+ + Diphosphate  (cytoplasm)

153. Dihydroneopterin monophosphate dephosphorylase, EC 3.6.1, 3.6.1.-
   Dihydroneopterin monophosphate + H2O → Dihydroneopterin + Phosphate  (cytoplasm)

154. dihydroneopterin aldolase reversible, EC 4.1.2.25
   Dihydroneopterin → 6-hydroxymethyl dihydropterin + Glycolaldehyde  (cytoplasm)
   Genes: folB

155. 6-hydroxymethyl-dihydropterin pyrophosphokinase, EC 2.7.6.3
   6-hydroxymethyl dihydropterin + ATP → 6-hydroxymethyl-dihydropterin pyrophosphate + AMP + H+  (cytoplasm)
   Genes: folK

156. dihydropteroate synthase, EC 2.5.1.15
   4-Aminobenzoate + 6-hydroxymethyl-dihydropterin pyrophosphate → Dihydropteroate + Diphosphate  (cytoplasm)
   Genes: folP

157. dihydrofolate synthase, EC 6.3.2.12, 6.3.2.17
   ATP + Dihydropteroate + L-Glutamate → ADP + 7,8-Dihydrofolate + H+ + Phosphate  (cytoplasm)
   Genes: folC

158. dihydrofolate reductase, EC 1.5.1.3
   7,8-Dihydrofolate + H+ + Nicotinamide adenine dinucleotide phosphate - reduced → Nicotinamide adenine dinucleotide phosphate + 5,6,7,8-Tetrahydrofolate  (cytoplasm)

159. Dihydroneopterin epimerase
   Dihydroneopterin → Dihydromonapterin  (cytoplasm)
   Genes: folB Closed in the default model.

160. Dihydromonapterin reductase
   Dihydromonapterin + H+ + Nicotinamide adenine dinucleotide phosphate - reduced → Nicotinamide adenine dinucleotide phosphate  (cytoplasm)
   Genes: folM Closed in the default model.

161. GTP cyclohydrolase II (25drapp), EC 3.5.4.25
   GTP + 3 H2O → 2,5-Diamino-6-(ribosylamino)-4-(3H)-pyrimidinone 5'-phosphate + Formate + 2 H+ + Diphosphate  (cytoplasm)
   Genes: ribA

162. diaminohydroxyphosphoribosylaminopryrimidine deaminase (25drapp), EC 3.5.4.26
   2,5-Diamino-6-(ribosylamino)-4-(3H)-pyrimidinone 5'-phosphate + H2O + H+ → 5-Amino-6-(5'-phosphoribosylamino)uracil + Ammonium  (cytoplasm)
   Genes: ribD

163. 5-amino-6-(5-phosphoribosylamino)uracil reductase, EC 1.1.1.193
   5-Amino-6-(5'-phosphoribosylamino)uracil + H+ + Nicotinamide adenine dinucleotide phosphate - reduced → 5-Amino-6-(5'-phosphoribitylamino)uracil + Nicotinamide adenine dinucleotide phosphate  (cytoplasm)
   Genes: ribD

164. pyrimidine phosphatase, EC 3.1.3.-, 3.1.3.104
   5-Amino-6-(5'-phosphoribitylamino)uracil + H2O → 4-(1-D-Ribitylamino)-5-aminouracil + Phosphate  (cytoplasm)

165. GTP diphosphokinase, EC 2.7.6.5
   ATP + GTP → AMP + Guanosine 3'-diphosphate 5'-triphosphate + H+  (cytoplasm)
   Genes: relA Closed in the default model.

166. guanosine 3'-diphosphate 5'-triphosphate 3'-diphosphatase, EC 3.1.7.2
   Guanosine 3'-diphosphate 5'-triphosphate + H2O → GTP + Diphosphate  (cytoplasm)
   Genes: spoT Closed in the default model.

167. guanosine-5'-triphosphate,3'-diphosphate diphosphatase, EC 3.6.1.11, 3.6.1.40
   Guanosine 3'-diphosphate 5'-triphosphate + H2O → H+ + Phosphate + Guanosine 3',5'-bis(diphosphate)  (cytoplasm)
   Genes: gpp Closed in the default model.

168. hydroxyethylthiazole kinase, EC 2.7.1.50
   ATP → 4-Methyl-5-(2-phosphoethyl)-thiazole + ADP + H+  (cytoplasm)
   Genes: thiM Closed in the default model.

169. hydroxymethylpyrimidine kinase (ATP), EC 2.7.1.49
   ATP → 4-Amino-2-methyl-5-phosphomethylpyrimidine + ADP + H+  (cytoplasm) Closed in the default model.

170. Lipoate-ATP adenylate transferase, EC 2.7.7.63, 6.3.1.20
   ATP + Lipoate → lipoyl-AMP + Diphosphate  (cytoplasm)
   Genes: lplA Closed in the default model.

171. Lipoyl-adenylate protein ligase
   lipoyl-AMP → AMP + lipoate (protein bound)  (cytoplasm)
   Genes: lplA Closed in the default model.

172. Lipoyl(octanoyl) transferase
   H+ + Octanoyl-ACP (n-C8:0ACP) → acyl carrier protein + octanoate (protein bound)  (cytoplasm)
   Genes: lipB Closed in the default model.

173. Malonyl-CoA methyltransferase
   S-Adenosyl-L-methionine + Malonyl-CoA → S-Adenosyl-L-homocysteine + malonyl-CoA methyl ester  (cytoplasm)
   Genes: bioC

174. 3-Oxo-glutaryl-[ACP] methyl ester synthase
   H+ + Malonyl-[acyl-carrier protein] + malonyl-CoA methyl ester → CO2 + Coenzyme A + 3-Oxo-glutaryl-[acyl-carrier protein] methyl ester  (cytoplasm)
   Genes: fabH

175. 3-Oxo-glutaryl-[ACP] methyl ester reductase
   H+ + Nicotinamide adenine dinucleotide phosphate - reduced + 3-Oxo-glutaryl-[acyl-carrier protein] methyl ester → 3-Hydroxyglutaryl-[acyl-carrier protein] methyl ester + Nicotinamide adenine dinucleotide phosphate  (cytoplasm)
   Genes: fabG

176. 3-Oxo-glutaryl-[ACP] methyl ester dehydratase, EC 4.2.1.59
   3-Hydroxyglutaryl-[acyl-carrier protein] methyl ester → Enoylglutaryl-[acyl-carrier protein] methyl ester + H2O  (cytoplasm)
   Genes: fabZ

177. Enoylglutaryl-[ACP] methyl ester reductase, EC 1.3.1.10
   Enoylglutaryl-[acyl-carrier protein] methyl ester + H+ + Nicotinamide adenine dinucleotide phosphate - reduced → Glutaryl-[acyl-carrier protein] methyl ester + Nicotinamide adenine dinucleotide phosphate  (cytoplasm)
   Genes: fabI

178. 3-Oxo-pimeloyl-[ACP] methyl ester synthase
   Glutaryl-[acyl-carrier protein] methyl ester + H+ + Malonyl-[acyl-carrier protein] → acyl carrier protein + CO2 + 3-Oxo-pimeloyl-[acyl-carrier protein] methyl ester  (cytoplasm)
   Genes: fabB

179. 3-Oxo-pimeloyl-[ACP] methyl ester reductase
   H+ + Nicotinamide adenine dinucleotide phosphate - reduced + 3-Oxo-pimeloyl-[acyl-carrier protein] methyl ester → 3-Hydroxypimeloyl-[acyl-carrier protein] methyl ester + Nicotinamide adenine dinucleotide phosphate  (cytoplasm)
   Genes: fabG

180. 3-Oxo-pimeloyl-[ACP] methyl ester dehydratase, EC 4.2.1.59
   3-Hydroxypimeloyl-[acyl-carrier protein] methyl ester → Enoylpimeloyl-[acyl-carrier protein] methyl ester + H2O  (cytoplasm)
   Genes: fabZ

181. Enoylpimeloyl-[ACP] methyl ester reductase, EC 1.3.1.10
   Enoylpimeloyl-[acyl-carrier protein] methyl ester + H+ + Nicotinamide adenine dinucleotide phosphate - reduced → Nicotinamide adenine dinucleotide phosphate + Pimeloyl-[acyl-carrier protein] methyl ester  (cytoplasm)
   Genes: fabI

182. Pimeloyl-[ACP] methyl ester esterase, EC 3.1.1.85
   H2O + Pimeloyl-[acyl-carrier protein] methyl ester → Pimeloyl-[acyl-carrier protein]  (cytoplasm)
   Genes: bioH

183. 3-methyl-2-oxobutanoate hydroxymethyltransferase, EC 2.1.2.11
   3-Methyl-2-oxobutanoate + H2O + 5,10-Methylenetetrahydrofolate → 2-Dehydropantoate + 5,6,7,8-Tetrahydrofolate  (cytoplasm)
   Genes: panB

184. 2-dehydropantoate 2-reductase, EC 1.1.1.169
   2-Dehydropantoate + H+ + Nicotinamide adenine dinucleotide phosphate - reduced → Nicotinamide adenine dinucleotide phosphate + (R)-Pantoate  (cytoplasm)

185. NAD diphosphatase, EC 3.6.1.22, 3.6.1.9
   H2O + Nicotinamide adenine dinucleotide → AMP + 2 H+ + NMN  (cytoplasm) Closed in the default model.

186. nicotinamide-nucleotide adenylyltransferase, EC 2.7.7.1, 2.7.7.18
   ATP + H+ + NMN → Nicotinamide adenine dinucleotide + Diphosphate  (cytoplasm) Closed in the default model.

187. nicotinamide-nucleotide amidase, EC 3.5.1.42
   H2O + NMN → Ammonium + Nicotinate D-ribonucleotide  (cytoplasm) Closed in the default model.

188. NMN nucleosidase, EC 3.2.2.14
   H2O + NMN → H+ + Nicotinamide + alpha-D-Ribose 5-phosphate  (cytoplasm) Closed in the default model.

189. nicotinamidase, EC 3.5.1.19
   H2O + Nicotinamide → Nicotinate + Ammonium  (cytoplasm)
   Genes: pncA Closed in the default model.

190. NAD kinase, EC 2.7.1.23
   ATP + Nicotinamide adenine dinucleotide → ADP + H+ + Nicotinamide adenine dinucleotide phosphate  (cytoplasm)
   Genes: nadK

191. NAD nucleosidase, EC 3.2.2.5, 3.2.2.6, 3.5.1.-
   H2O + Nicotinamide adenine dinucleotide → ADPribose + H+ + Nicotinamide  (cytoplasm) Closed in the default model.

192. NADP phosphatase, EC 3.1.3.-, 3.1.3.1, 3.1.3.2
   H2O + Nicotinamide adenine dinucleotide phosphate → Nicotinamide adenine dinucleotide + Phosphate  (cytoplasm) Closed in the default model.

193. NAD synthase (nh3), EC 6.3.1.5, 6.3.5.1
   ATP + Deamino-NAD+ + Ammonium → AMP + H+ + Nicotinamide adenine dinucleotide + Diphosphate  (cytoplasm)
   Genes: nadE

194. Octanoate non-lipoylated apo domain ligase
   ATP + H+ + octanoate (n-C8:0) → AMP + octanoate (protein bound) + Diphosphate  (cytoplasm)
   Genes: lplA Closed in the default model.

195. thiamine kinase, EC 2.7.1.89
   ATP + Thiamin → ADP + H+ + Thiamin monophosphate  (cytoplasm)
   Genes: thiK Closed in the default model.

196. tyrosine lyase, EC 4.1.99.19
   S-Adenosyl-L-methionine + Nicotinamide adenine dinucleotide phosphate - reduced + L-Tyrosine → p-Cresol + 5'-Deoxyadenosine + dehydroglycine + H+ + L-Methionine + Nicotinamide adenine dinucleotide phosphate  (cytoplasm)
   Genes: thiG

197. 4-aminobenzoate synthase, EC 4.1.3.38
   4-amino-4-deoxychorismate → 4-Aminobenzoate + H+ + Pyruvate  (cytoplasm)
   Genes: pabC

198. 4-amino-4-deoxychorismate synthase, EC 2.6.1.85
   chorismate + L-Glutamine → 4-amino-4-deoxychorismate + L-Glutamate  (cytoplasm)

199. gamma-glutamylcysteine synthetase, EC 6.3.2.2
   ATP + L-Cysteine + L-Glutamate → ADP + gamma-L-Glutamyl-L-cysteine + H+ + Phosphate  (cytoplasm)
   Genes: gshA Closed in the default model.

200. glutathione synthetase, EC 6.3.2.3
   ATP + gamma-L-Glutamyl-L-cysteine + Glycine → ADP + Reduced glutathione + H+ + Phosphate  (cytoplasm)
   Genes: gshB Closed in the default model.

201. Glutamyl-tRNA synthetase, EC 6.1.1, 6.1.1.17, 6.1.1.24
   ATP + L-Glutamate + tRNA (Glu) → AMP + L-Glutamyl-tRNA(Glu) + Diphosphate  (cytoplasm)
   Genes: gltX

202. glutamyl-tRNA reductase, EC 1.2.1.70
   L-Glutamyl-tRNA(Glu) + H+ + Nicotinamide adenine dinucleotide phosphate - reduced → L-Glutamate 1-semialdehyde + Nicotinamide adenine dinucleotide phosphate + tRNA (Glu)  (cytoplasm)
   Genes: hemA

203. glutamate-1-semialdehyde aminotransferase, EC 5.4.3.8
   L-Glutamate 1-semialdehyde → 5-Amino-4-oxopentanoate  (cytoplasm)
   Genes: hemL

204. porphobilinogen synthase, EC 4.2.1.24
   2 5-Amino-4-oxopentanoate → 2 H2O + H+ + Porphobilinogen  (cytoplasm)
   Genes: hemB

205. hydroxymethylbilane synthase, EC 2.5.1.61, 4.3.1.8
   H2O + 4 Porphobilinogen → Hydroxymethylbilane + 4 Ammonium  (cytoplasm)
   Genes: hemC

206. uroporphyrinogen-III synthase, EC 4.2.1.75
   Hydroxymethylbilane → H2O + Uroporphyrinogen III  (cytoplasm)
   Genes: hemD

207. uroporphyrinogen methyltransferase, EC 2.1.1.107
   2 S-Adenosyl-L-methionine + Uroporphyrinogen III → 2 S-Adenosyl-L-homocysteine + dihydrosirohydrochlorin + H+  (cytoplasm)

208. sirohydrochlorin dehydrogenase (NAD), EC 1.3.1.76
   dihydrosirohydrochlorin + Nicotinamide adenine dinucleotide → H+ + Nicotinamide adenine dinucleotide - reduced + sirohydrochlorin  (cytoplasm)
   Genes: cysG

209. uroporphyrinogen decarboxylase (uroporphyrinogen III), EC 4.1.1.37
   4 H+ + Uroporphyrinogen III → 4 CO2 + Coproporphyrinogen III  (cytoplasm)
   Genes: hemE

210. coproporphyrinogen oxidase (O2 required), EC 1.3.3.3
   Coproporphyrinogen III + 2 H+ + O2 → 2 CO2 + 2 H2O + Protoporphyrinogen IX  (cytoplasm)
   Genes: hemF

211. protoporphyrinogen oxidase (aerobic), EC 1.3.3.4
   1.5 O2 + Protoporphyrinogen IX → 3 H2O + Protoporphyrin  (cytoplasm)
   Genes: hemG

212. protoporphyrinogen oxidase (anaerobic), EC 1.3.3.4
   3 Fumarate + Protoporphyrinogen IX → Protoporphyrin + 3 Succinate  (cytoplasm)
   Genes: hemG

213. Oxygen Independent coproporphyrinogen-III oxidase, EC 1.3.98.3, 1.3.99.22
   2 S-Adenosyl-L-methionine + Coproporphyrinogen III → 2 CO2 + 2 5'-Deoxyadenosine + 2 L-Methionine + Protoporphyrinogen IX  (cytoplasm)
   Genes: hemN Closed in the default model.

214. Chorismate pyruvate lyase, EC 4.1.3.40
   chorismate → 4-Hydroxybenzoate + Pyruvate  (cytoplasm)
   Genes: ubiC

215. 2,3-dihydro-2,3-dihydroxybenzoate dehydrogenase, EC 1.3.1.28
   2,3-Dihydro-2,3-dihydroxybenzoate + Nicotinamide adenine dinucleotide → 2,3-Dihydroxybenzoate + H+ + Nicotinamide adenine dinucleotide - reduced  (cytoplasm)
   Genes: entA Closed in the default model.

216. isochorismate synthase, EC 5.4.4.2
   Isochorismate → chorismate  (cytoplasm)
   Genes: menF

217. Isochorismate Synthase
   chorismate → Isochorismate  (cytoplasm)
   Genes: entC

218. isochorismatase, EC 3.3.2.1
   H2O + Isochorismate → 2,3-Dihydro-2,3-dihydroxybenzoate + Pyruvate  (cytoplasm)
   Genes: entB Closed in the default model.